Pentose phosphate pathway in an organism or community that the file does not name
Subsystem of 867_or_mb1_mdr_rdr_dp_mb2_lib_bz_fix (JorgeAEP/JorgeEspejel_MasterThesis), a genome-scale metabolic model of an organism or community that the file does not name. It holds 11 reactions and 14 genes.
The model file names no subsystems; reactions are grouped by the subsystem or pathway that their identifiers have in BiGG, VMH, KEGG or MetaCyc, so a group may be only a fragment of its pathway.

1. 2-dehydro-3-deoxy-phosphogluconate aldolase, EC 4.1.2.14, 4.1.2.55
   2-Dehydro-3-deoxy-D-gluconate 6-phosphate => Glyceraldehyde 3-phosphate + Pyruvate  (cytosol)
   Genes: NKCLLO_01661
   Rhea 17089, 17090; KEGG R05605; MetaNetX MNXR97897

2. Transaldolase, EC 2.2.1.2
   Glyceraldehyde 3-phosphate + Sedoheptulose 7-phosphate <=> D-Erythrose 4-phosphate + D-Fructose 6-phosphate  (cytosol)
   Genes: NKCLLO_00833 or NKCLLO_01205
   Rhea 17053, 17054; KEGG R01827; MetaNetX MNXR104715

3. Sedoheptulose 1,7-bisphosphate D-glyceraldehyde-3-phosphate-lyase, EC 4.1.2.13
   Sedoheptulose 1,7-bisphosphate <=> Dihydroxyacetone phosphate + D-Erythrose 4-phosphate  (cytosol)
   Genes: NKCLLO_03419
   Rhea 30167, 30168; KEGG R01829; MetaNetX MNXR99461

4. Transketolase, EC 2.2.1.1
   D-Erythrose 4-phosphate + D-Xylulose 5-phosphate <=> D-Fructose 6-phosphate + Glyceraldehyde 3-phosphate  (cytosol)
   Genes: NKCLLO_01284 or NKCLLO_01958 or NKCLLO_01959 or (NKCLLO_01958 and NKCLLO_01959)
   Rhea 27626, 27627; KEGG R01830; MetaNetX MNXR104869

5. Transketolase, EC 2.2.1.1
   Alpha-D-Ribose 5-phosphate + D-Xylulose 5-phosphate <=> Glyceraldehyde 3-phosphate + Sedoheptulose 7-phosphate  (cytosol)
   Genes: NKCLLO_01284 or NKCLLO_01958 or NKCLLO_01959 or (NKCLLO_01958 and NKCLLO_01959)
   MetaNetX MNXR104868

6. Phosphofructokinase (s7p), EC 2.7.1.11
   ATP + Sedoheptulose 7-phosphate => ADP + H+ + Sedoheptulose 1,7-bisphosphate  (cytosol)
   Genes: NKCLLO_01234
   Rhea 31443, 31444; KEGG R01843; MetaNetX MNXR102510

7. Beta-D-Glucose-6-phosphate NADP+ 1-oxoreductase, EC 1.1.1.363, 1.1.1.49
   Beta D glucose 6 phosphate + NADP+ => 6-phospho-D-glucono-1,5-lactone + H+ + NADPH  (cytosol)
   KEGG R02736; MetaNetX MNXR99903

8. 6-phosphogluconolactonase, EC 3.1.1.31
   6-phospho-D-glucono-1,5-lactone + H2O => 6-Phospho-D-gluconate + H+  (cytosol)
   Genes: NKCLLO_01196 or NKCLLO_01442 or NKCLLO_04303
   Rhea 12556, 12557; KEGG R02035; MetaNetX MNXR102539

9. Phosphogluconate dehydrogenase, EC 1.1.1.351, 1.1.1.44
   6-Phospho-D-gluconate + NADP+ => CO2 + NADPH + D-Ribulose 5-phosphate  (cytosol)
   Genes: NKCLLO_04475
   Rhea 10116, 10117; KEGG R01528; MetaNetX MNXR100389

10. Ribulose 5-phosphate 3-epimerase, EC 5.1.3.1
   D-Ribulose 5-phosphate <=> D-Xylulose 5-phosphate  (cytosol)
   Genes: NKCLLO_03375
   Rhea 13677, 13678; KEGG R01529; MetaNetX MNXR104083

11. Ribose-5-phosphate isomerase, EC 5.3.1.6
   Alpha-D-Ribose 5-phosphate <=> D-Ribulose 5-phosphate  (cytosol)
   Genes: NKCLLO_02974
   MetaNetX MNXR104084

Genes: NKCLLO_01661, NKCLLO_03419, NKCLLO_04475, NKCLLO_01234, NKCLLO_01196, NKCLLO_01442, NKCLLO_04303, NKCLLO_03375, NKCLLO_02974, NKCLLO_00833, NKCLLO_01205, NKCLLO_01284, NKCLLO_01958, NKCLLO_01959